pyrimidine deoxyribonucleotides biosynthesis from CTP in Ruminococcus bromii
Subsystem of Generated by homology with MetaCyc database (JunGeng/Microbiota-D3), a genome-scale metabolic model of Ruminococcus bromii. It holds 3 reactions and 2 genes.

1. dTDP kinase (DTDPKIN-RXN), EC 2.7.4.6
   ATP + dTDP => ADP + dTTP  (system)
   Genes: WP_092978938.1

2. deoxycytidylate deaminase;dCMP deaminase (DCMP-DEAMINASE-RXN), EC 3.5.4.12
   dCMP + H+ + H2O => ammonium + dUMP  (system)
   Genes: WP_092978299.1

3. dCDP kinase (DCDPKIN-RXN), EC 2.7.4.6
   ATP + dCDP => ADP + dCTP  (system)
   Genes: WP_092978938.1

Genes: WP_092978938.1, WP_092978299.1